Terpenoid backbone biosynthesis in an organism or community that the file does not name
Subsystem of 2015_04_16_model (marichards/methanococcus), a genome-scale metabolic model of an organism or community that the file does not name. It holds 9 reactions and 4 genes.
The model file names no subsystems; reactions are grouped by the subsystem or pathway that their identifiers have in BiGG, VMH, KEGG or MetaCyc, so a group may be only a fragment of its pathway.

- 3 PPi + all-trans-Hexaprenyl_diphosphate -> 3 Isopentenyldiphosphate + Farnesyldiphosphate in the cytosol. Hexaprenyl-pyrophosphate-synthase (EC 2.5.1.83), no gene assigned.
- Isopentenyldiphosphate + Farnesyldiphosphate -> PPi + Geranylgeranyl_diphosphate in the cytosol. trans,trans-Farnesyl-diphosphate:isopentenyl-diphosphate (EC 2.5.1.29), encoded by mmp0045. KEGG R02061.
- Isopentenyldiphosphate + Geranyldiphosphate <-> PPi + Farnesyldiphosphate in the cytosol. Geranyl-diphosphate:isopentenyl-diphosphate geranyltrans-transferase (EC 2.5.1.1, 2.5.1.10, 2.5.1.29), encoded by mmp0045 and mmp0045 and mmp0045. KEGG R02003.
- Isopentenyldiphosphate <-> DMAPP in the cytosol. Isopentenyl-diphosphate delta3-delta2-isomerase (EC 5.3.3.2), encoded by mmp0043. KEGG R01123.
- Isopentenyldiphosphate + DMAPP <-> PPi + Geranyldiphosphate in the cytosol. Dimethylallyl-diphosphate:isopentenyl-diphosphate (EC 2.5.1.1, 2.5.1.10, 2.5.1.29), encoded by mmp0045 and mmp0045 and mmp0045. KEGG R01658.
- 2 H + 2 NADPH + HMG-CoA -> CoA + 2 NADP + Mevalonic_acid in the cytosol. (R)-Mevalonate:NADP+ oxidoreductase (CoA acylating) (EC 1.1.1.34), encoded by mmp0087. KEGG R02082.
- ATP + Mevalonic_acid <-> ADP + 5-phosphomevalonate in the cytosol. ATP:(R)-mevalonate 5-phosphotransferase (EC 2.7.1.36), encoded by mmp1335. KEGG R02245.
- ATP + 5-phosphomevalonate -> ADP + 5-diphosphomevalonate in the cytosol. ATP:(R)-5-phosphomevalonate phosphotransferase (EC 2.7.4.2), encoded by mmp1335. KEGG R03245.
- ATP + 5-diphosphomevalonate -> CO2 + Phosphate + ADP + Isopentenyldiphosphate in the cytosol. ATP:(R)-5-diphosphomevalonate carboxy-lyase (dehydrating) (EC 4.1.1.33), no gene assigned. KEGG R01121.

Genes: mmp0045, mmp1335, mmp0043, mmp0087